# Degradation of aromatic compounds - Wielerella bovis
KEGG pathway wbo01220
Organism: Wielerella bovis (Prokaryotes > Bacteria > Betaproteobacteria > Wielerella)
Genes are placed on KEGG's reference pathway by orthology. The organism may not use every step.
Class: Pathway map

[Reactions]
  Phenol => 4-Hydroxybenzoate. 4-Hydroxybenzoate <=> Phenol + CO2 (R01238, EC 4.1.1.61). Catalysed by flavin prenyltransferase: MIS45_05425.
  1-Hydroxymethylnaphthalene => 1-Naphthaldehyde. 1-Hydroxymethylnaphthalene + NAD+ <=> 1-Naphthaldehyde + NADH + H+ (R06917, EC 1.1.1.1). Catalysed by S-(hydroxymethyl)glutathione dehydrogenase / alcohol dehydrogenase: MIS45_07885, MIS45_10090; alcohol dehydrogenase, propanol-preferring: adhP (MIS45_10505).
  (2-Naphthyl)methanol => 2-Naphthaldehyde. (2-Naphthyl)methanol + NAD+ <=> 2-Naphthaldehyde + NADH + H+ (R06927, EC 1.1.1.1). Catalysed by S-(hydroxymethyl)glutathione dehydrogenase / alcohol dehydrogenase: MIS45_07885, MIS45_10090; alcohol dehydrogenase, propanol-preferring: adhP.
